One subsystem of tarmodelcandida (hongzhonglu/AlphaGEM), a genome-scale metabolic model of an organism or community that the file does not name: 5 reactions and 4 genes.

reaction | equation | compartment | EC | gene rule | PMID
itaconate-CoA ligase (ADP-forming) | ATP + CoA + itaconate ⇌ ADP + itaconyl-CoA + phosphate | mitochondrion | 6.2.1.5 | A0A1D8PTB5 and Q5A8X6 | 9874242
spontaneous cis-aconitate(3-) to trans-aconitate | cis-aconitate ⇌ trans-aconitate | mitochondrion | - | - | 11329290
spontaneous cis-aconitate(3-) to trans-aconitate | cis-aconitate ⇌ trans-aconitate | cytosol | - | - | 11329290
trans-aconitate 3-methyltransferase | S-adenosyl-L-methionine + trans-aconitate → (2E)-3-(methoxycarbonyl)pent-2-enedioic acid + S-adenosyl-L-homocysteine | cytosol | 2.1.1.145 | A0A1D8PDM3 | 15147181
4-hydroxy-4-methyl-2-oxoglutarate pyruvate-lyase (pyruvate-forming) | 4-hydroxy-4-methyl-2-oxoglutarate ⇌ 2 pyruvate | cytosol | 4.1.3.17, 4.1.1.3 | Q5AP69 | -

Subsystem: C5-branched dibasic acid metabolism